One subsystem of AGORA2 Salmonella enterica subsp enterica serovar Muenchen str 2009K 0951, a genome-scale metabolic model of Salmonella enterica subsp enterica serovar Muenchen str 2009K 0951, version 2.01: 5 reactions and 4 genes.

1. UDP-apiose:apigenin 7-O-beta-D-glucoside 2-O-beta-D-apiofuranosyltransferase
   Apigenin 7-O-beta-D-glucoside + UDP-apiose ⇌ Apigenin 7-O-[beta-D-apiosyl-(1->2)-beta-D-glucoside] + H+ + UDP  (cytosol)
   Genes: L097_RS09375

2. ATP:L-arabinose 1-phosphotransferase
   L-arabinose + ATP ⇌ ADP + beta-L-Arabinose 1-phosphate  (cytosol)
   Genes: WP_023197765.1 or L097_RS01530

3. a-galactosidase (melibiose), EC 3.2.1.22
   H2O + Melibiose → D-Galactose + D-glucose  (cytosol)
   Genes: L097_RS00390
   MetaNetX MNXR93706

4. a-galactosidase (stachyose), EC 3.2.1.22
   H2O + Stachyose ⇌ D-Galactose + Raffinose  (cytosol)
   Genes: L097_RS00390
   MetaNetX MNXR35877

5. Raffinose galactohydrolase, EC 3.2.1.22
   H2O + Raffinose → D-Galactose + Sucrose  (cytosol)
   Genes: L097_RS00390
   MetaNetX MNXR32322

Genes: L097_RS09375, WP_023197765.1, L097_RS01530, L097_RS00390

Subsystem: Plant polysaccharide degradation